blankName (saracardoso/Metabolic_Models): Artificial reactions
Organism: Homo sapiens
9 reactions.

reaction | equation | compartment | EC | gene rule | PMID
MAR09725 | NADP+ [cytosol] + NADPH [nucleus] <-> NADP+ [nucleus] + NADPH [cytosol] | several | - | - | -
MAR00035 | (1aalpha,2beta,3alpha,11calpha)-1a,2,3,11c-tetrahydro-6,11-dimethylbenzo[6,7]phenanthro[3,4-b]oxirene-2,3-diol [cytosol] + (1R)-hydroxy-(2R)-glutathionyl-1,2-dihydronaphthalene [cytosol] + (1S)-hydroxy-(2S)-glutathionyl-1,2-dihydronaphthalene [cytosol] + 1,2-dihydroxy-3,4-epoxy-1,2,3,4-tetrahydronaphthalene [cytosol] + 1,2-naphthoquinone [cytosol] + 1,4-naphthoquinone [cytosol] + 1-naphthylamine [cytosol] + 1-nitro-5,6-dihydroxy-dihydronaphthalene [cytosol] + 1-nitro-5-glutathionyl-6-hydroxy-5,6-dihydronaphthalene [cytosol] + 1-nitro-5-hydroxy-6-glutathionyl-5,6-dihydronaphthalene [cytosol] + 1-nitro-7-glutathionyl-8-hydroxy-7,8-dihydronaphthalene [cytosol] + 1-nitro-7-hydroxy-8-glutathionyl-7,8-dihydronaphthalene [cytosol] + 2,2-dichloro-1,1-ethanediol [cytosol] + 2,3-dihydro-2-S-glutathionyl-3-hydroxy bromobenzene [cytosol] + 2-bromophenol [cytosol] + 3,4-dihydro-3-hydroxy-4-S-glutathionyl bromobenzene [cytosol] + 3-succinoylpyridine [cytosol] + 4-(methylnitrosamino)-1-(1-oxido-3-pyridinyl)-1-butanone [cytosol] + 4-(methylnitrosamino)-1-(3-pyridyl)-1-butanol glucuronide [cytosol] + 4-(methylnitrosamino)-1-(3-pyridyl-N-oxide)-1-butanol [cytosol] + 4,5-dihydro-4-hydroxy-5-S-glutathionyl-benzo[a]pyrene [cytosol] + 4-bromo-3,5-cyclohexadiene-1,2-dione [cytosol] + 6-[2,3-dihydroxy-1-(hydroxymethyl)propyl]-1,2-dihydro-7-hydroxy-9-methoxy-cyclopenta[c][1]benzopyran-3,4-dione [cytosol] + 7,8-dihydro-7-hydroxy-8-S-glutathionyl-benzo[a]pyrene [cytosol] + 7-hydroxymethyl-12-methylbenz[a]anthracene sulfate [cytosol] + 9-hydroxybenzo[a]pyrene-4,5-oxide [cytosol] + aflatoxin B1-endo-8,9-epoxide [cytosol] + aflatoxin B1-exo-8,9-epoxide-GSH [cytosol] + aflatoxin M1-8,9-epoxide [cytosol] + aflatoxin Q1 [cytosol] + benzo[a]pyrene-7,8-dihydrodiol-9,10-oxide [cytosol] + dichloroacetate [cytosol] + gamma-hydroxy-3-pyridinebutanoate [cytosol] + 2 hydrobromic acid [cytosol] + hydrochloride [cytosol] + nitrogen [cytosol] + NNAL-N-glucuronide [cytosol] + N-nitrosomethanamine [cytosol] + S-(1,2-dichlorovinyl)glutathione [cytosol] + S-(2,2-dichloro-1-hydroxy)ethyl glutathione [cytosol] + S-(2-hydroxyethyl)glutathione [cytosol] + trans-5,6-dihydro-5,6-dihydroxy-7,12-dimethylbenz[a]anthracene [cytosol] + trichloroethanol glucuronide [cytosol] -> xenobiotics [extracellular] | several | - | - | -
MAR00036 | (11R)-HPETE [cytosol] + (13E)-11alpha-hydroxy-9,15-dioxoprost-13-enoate [cytosol] + (13E)-tetranor-16-carboxy-LTE4 [peroxisome] + (18R)-hydroxy-(5Z,8Z,11Z,14Z,16E)-eicosapentaenoic acid [cytosol] + 10,11-dihydro-12R-hydroxy-LTC4 [cytosol] + 10,11-dihydro-12R-hydroxy-LTC4 [mitochondria] + 10,11-dihydro-12R-hydroxy-LTC4 [peroxisome] + 10-HETE [cytosol] + 10-HETE [endoplasmic reticulum] + 10-hydroxy-octadec-(12Z)-enoate-9-beta-D-glucuronide [cytosol] + 10-hydroxy-octadec-(12Z)-enoate-9-beta-D-glucuronide [endoplasmic reticulum] + 11,12,15-THETA [cytosol] + 11,12-DHET [cytosol] + 11,12-dihydroxy-(5E,7E,9E,14Z)-eicosatetraenoate [cytosol] + 11,14,15-THETA [cytosol] + 11,15-cyclo-8,12,14-trihydroxy-(5Z,9E)-eicosadienoic acid [cytosol] + 11beta-hydroxyandrost-4-ene-3,17-dione [cytosol] + 11beta-hydroxyandrost-4-ene-3,17-dione [mitochondria] + 11beta-hydroxyandrost-4-ene-3,17-dione [endoplasmic reticulum] + 11-dehydro-thromboxane B2 [cytosol] + 11-HETE [cytosol] + 11-HpODE [cytosol] + 11-trans-LTE4 [cytosol] + 12(R)-HPETE [cytosol] + 12(S)-HHT [cytosol] + 12,20-diHETE [cytosol] + 12,20-diHETE [endoplasmic reticulum] + 12,20-dioxo-LTB4 [cytosol] + 12-epi-LTB4 [cytosol] + 12-hetre [cytosol] + 12-hydroperoxyeicosatetraenoate-glyceryl-ester [cytosol] + 12-hydroxy-13-O-D-glucuronoside-octadec-(9Z)-enoate [cytosol] + 12-hydroxy-13-O-D-glucuronoside-octadec-(9Z)-enoate [endoplasmic reticulum] + 12-hydroxy-arachidonate [endoplasmic reticulum] + 12-O-D-glucuronoside-13-hydroxyoctadec-(9Z)-enoate [cytosol] + 12-O-D-glucuronoside-13-hydroxyoctadec-(9Z)-enoate [endoplasmic reticulum] + 12-oxo-10,11-dihydro-20-COOH-LTB4 [cytosol] + 12-oxo-10,11-dihydro-20-COOH-LTB4 [endoplasmic reticulum] + 12-oxo-c-LTB3 [endoplasmic reticulum] + 12-oxoETE [cytosol] + 13(S)-HODE [cytosol] + 13,14-dihydro-15-keto-PGD2 [cytosol] + 13,14-dihydro-lipoxin A4 [cytosol] + 13-cis-retinoyl-beta-D-glucuronide [endoplasmic reticulum] + 13-HETE [cytosol] + 14,15-DHET [cytosol] + 14,15-EET [endoplasmic reticulum] + 15(S)-HEPE [cytosol] + 15(S)-HETrE [cytosol] + 15-deoxy-delta-12,14-PGD2 [cytosol] + 15-deoxy-delta-12,14-PGJ2 [cytosol] + 15-deoxy-PGD2 [cytosol] + 15-epi-lipoxin A4 [cytosol] + 15-epi-lipoxin A4 [peroxisome] + 15-epi-lipoxin A4 [endoplasmic reticulum] + 15-epi-lipoxin A5 [cytosol] + 15-epi-lipoxin A5 [peroxisome] + 15-epi-lipoxin A5 [endoplasmic reticulum] + 15-epi-lipoxin B4 [cytosol] + 15-epi-lipoxin B4 [peroxisome] + 15-epi-lipoxin B4 [endoplasmic reticulum] + 15-epi-lipoxin B5 [cytosol] + 15-epi-lipoxin B5 [peroxisome] + 15-epi-lipoxin B5 [endoplasmic reticulum] + 15-keto-prostaglandin F2alpha [cytosol] + 15-oxo-prostaglandin E2-glyceryl ester [cytosol] + 16(R)-HETE [cytosol] + 16,18-oxo-18-CoA-dinor-LTE4 [peroxisome] + 17-HETE [cytosol] + 18-COOH-LTB4 [mitochondria] + 18-COOH-LTE4 [peroxisome] + 18-HETE [cytosol] + 18-hydroxy-arachidonate [endoplasmic reticulum] + 19(S)-HETE [cytosol] + 20-hydroxy-5S-HETE [cytosol] + 20-hydroxy-LTB5 [cytosol] + 20-hydroxy-LTB5 [endoplasmic reticulum] + 20-OH-hepoxilin A3 [cytosol] + 20-OH-hepoxilin A3 [endoplasmic reticulum] + 20-trihydroxy-LTB4 [cytosol] + 3(S),10(R)-OH-octadeca-6-trans-4,12-cis-trienoate [mitochondria] + 3(S),10(R)-OH-octadeca-6-trans-4,12-cis-trienoate [peroxisome] + 5(S),6(S)-epoxy-15(R)-HEPE [nucleus] + 5(S)-HEPE [peroxisome] + 5(S)-HpEPE [nucleus] + 5,12,18R-TriHEPE [cytosol] + 5,12,20-TriHETE [cytosol] + 5,12-dihydroxy-(6E)-LTB5 [cytosol] + 5,15-DiHETE [cytosol] + 5,6-DHET [cytosol] + 5,6-EET [endoplasmic reticulum] + 5,6-epoxy-(8Z)-tetradecenoic acid [cytosol] + 5-oxo-12(R)-hydroxy-eicosa-(8E,10E,14Z)-trienoyl-CoA [cytosol] + 5-oxo-12(R)-hydroxy-eicosa-(8E,10E,14Z)-trienoyl-CoA [endoplasmic reticulum] + 5-oxo-12(S)-hydroxy-eicosa-(8E,10E,14Z)-trienoyl-CoA [cytosol] + 5-oxo-12(S)-hydroxy-eicosa-(8E,10E,14Z)-trienoyl-CoA [endoplasmic reticulum] + 6,7-dihydro-12-epi-LTB4 [cytosol] + 6,7-dihydro-12-epi-LTB4 [mitochondria] + 6,7-dihydro-12-epi-LTB4 [peroxisome] + 6,7-dihydro-LTB4 [cytosol] + 6,7-dihydro-LTB4 [mitochondria] + 6,7-dihydro-LTB4 [peroxisome] + 6,7-dihydro-LTB4 [endoplasmic reticulum] + 6-oxo-prostaglandin E1 [cytosol] + 6-oxo-prostaglandin F1alpha [endoplasmic reticulum] + 6-trans-12-epi-LTB4 [cytosol] + 6-trans-12-epi-LTB4 [mitochondria] + 6-trans-12-epi-LTB4 [peroxisome] + 6-trans-LTB4 [cytosol] + 6-trans-LTB4 [mitochondria] + 6-trans-LTB4 [peroxisome] + 7-HETE [cytosol] + 8(S)-HETE [cytosol] + 8,9-DHET [cytosol] + 8,9-EET [endoplasmic reticulum] + 8,9-epoxy-(5Z)-tetradecenoic acid [cytosol] + 8-HETE [cytosol] + 9-HETE [cytosol] + hepoxilin A3-c [cytosol] + hepoxilin A3-c [peroxisome] + leukotriene D5 [cytosol] + lipoxin A4 [nucleus] + lipoxin A4 [peroxisome] + lipoxin A4 [endoplasmic reticulum] + lipoxin B4 [peroxisome] + lipoxin B4 [endoplasmic reticulum] + malonic-dialdehyde [cytosol] + N-acetyl-LTE4 [cytosol] + N-acetyl-LTE4 [nucleus] + omega-carboxy-trinor-LTB4 [mitochondria] + omega-carboxy-trinor-LTB4 [peroxisome] + prostaglandin E2 [endoplasmic reticulum] + prostaglandin E3 [nucleus] + prostaglandin H1 [endoplasmic reticulum] + prostaglandin J2 [endoplasmic reticulum] + prostaglandin-PGB2-glyceryl ester [cytosol] + prostaglandin-PGE2-1-glyceryl ester [cytosol] + prostaglandin-PGE2-3-glyceryl ester [cytosol] + S-(11-hydroxy-9-deoxy-delta12-PGD2)-glutathione [cytosol] + S-(11-OH-9-deoxy-delta9,12-PGD2)-glutathione [cytosol] + S-(PGA1)-glutathione [cytosol] + S-(PGA2)-glutathione [cytosol] + S-(PGJ2)-glutathione [cytosol] + trioxilin A3 [cytosol] + trioxilin A3 [peroxisome] + trioxilin A3 [endoplasmic reticulum] + trioxilin B3 [cytosol] -> arachidonate derivatives [extracellular] | several | - | - | -
MAR00037 | 16alpha-hydroxyestrone [cytosol] + 16alpha-hydroxyestrone [endoplasmic reticulum] + 19-hydroxytestosterone [endoplasmic reticulum] + 21-hydroxyallopregnanolone [cytosol] + 27alpha-hydroxy-7-dehydrocholesterol [cytosol] + 2-hydroxy-17beta-estradiol-1-S-glutathione [cytosol] + 2-hydroxy-17beta-estradiol-1-S-glutathione [mitochondria] + 2-hydroxy-17beta-estradiol-1-S-glutathione [peroxisome] + 2-hydroxy-17beta-estradiol-1-S-glutathione [endoplasmic reticulum] + 2-hydroxy-17beta-estradiol-4-S-glutathione [cytosol] + 2-hydroxy-17beta-estradiol-4-S-glutathione [mitochondria] + 2-hydroxy-17beta-estradiol-4-S-glutathione [peroxisome] + 2-hydroxy-17beta-estradiol-4-S-glutathione [endoplasmic reticulum] + 2-hydroxy-3-methoxy-17beta-estradiol [cytosol] + 2-hydroxy-3-methoxyestrone [cytosol] + 2-hydroxyestradiol-17beta [lysosome] + 2-hydroxyestradiol-17beta [endoplasmic reticulum] + 2-hydroxyestrone-1-S-glutathione [cytosol] + 2-hydroxyestrone-1-S-glutathione [mitochondria] + 2-hydroxyestrone-1-S-glutathione [peroxisome] + 2-hydroxyestrone-1-S-glutathione [endoplasmic reticulum] + 2-hydroxyestrone-4-S-glutathione [cytosol] + 2-hydroxyestrone-4-S-glutathione [mitochondria] + 2-hydroxyestrone-4-S-glutathione [peroxisome] + 2-hydroxyestrone-4-S-glutathione [endoplasmic reticulum] + 2-methoxyestradiol-17beta [cytosol] + 2-methoxyestrone [cytosol] + 2-methoxyestrone [endoplasmic reticulum] + 3alpha,7alpha,12alpha,25-tetrahydroxy-5beta-cholestane-24-one [endoplasmic reticulum] + 3alpha-hydroxy-5alpha-pregnan-20-one [cytosol] + 3-monoiodo-L-thyronine [endoplasmic reticulum] + 3-O-methyldopa [cytosol] + 4-(2-amino-3-hydroxyphenyl)-4-oxobutanoic acid-O-glucoside [cytosol] + 4-(methylnitrosamino)-1-(1-oxido-3-pyridinyl)-1-butanone [cytosol] + 4,6,7-trihydroxy-1,2,3,4-tetrahydroisoquinoline [cytosol] + 4,6-dihydroxyquinoline [cytosol] + 4,8-dihydroxyquinoline [cytosol] + 4-hydroxy-17beta-estradiol-2-S-glutathione [cytosol] + 4-hydroxy-17beta-estradiol-2-S-glutathione [mitochondria] + 4-hydroxy-17beta-estradiol-2-S-glutathione [peroxisome] + 4-hydroxy-17beta-estradiol-2-S-glutathione [endoplasmic reticulum] + 4-hydroxy-2-nonenal [cytosol] + 4-hydroxyestrone-2-S-glutathione [cytosol] + 4-hydroxyestrone-2-S-glutathione [mitochondria] + 4-hydroxyestrone-2-S-glutathione [peroxisome] + 4-hydroxyestrone-2-S-glutathione [endoplasmic reticulum] + 4-methoxy-17beta-estradiol [cytosol] + 4-methoxyestrone [cytosol] + estrone-2,3-semiquinone [endoplasmic reticulum] + estrone-3,4-semiquinone [endoplasmic reticulum] + methaneselenol [cytosol] -> steroids [extracellular] | several | - | - | - Closed in the default model.
MAR10062: Protein pool for biomass reaction | 0.0721 glycyl-tRNA(gly) + 0.0801 L-alanyl-tRNA(ala) + 0.0512 L-arginyl-tRNA(arg) + 0.0375 L-asparaginyl-tRNA(asn) + 0.0556 L-aspartyl-tRNA(asp) + 0.0183 L-cysteinyl-tRNA(cys) + 0.0428 L-glutaminyl-tRNA(gln) + 0.0783 L-glutamyl-tRNA(glu) + 0.0228 L-histidyl-tRNA(his) + 0.0442 L-isoleucyl-tRNA(ile) + 0.0911 L-leucyl-tRNA(leu) + 0.0719 L-lysyl-tRNA(lys) + 0.0222 L-methionyl-tRNA(met) + 0.0368 L-phenylalanyl-tRNA(phe) + 0.051 L-prolyl-tRNA(pro) + 0.0661 L-seryl-tRNA(ser) + 0.0535 L-threonyl-tRNA(thr) + 0.0098 L-tryptophanyl-tRNA(trp) + 0.0281 L-tyrosyl-tRNA(tyr) + 0.0667 L-valyl-tRNA(val) -> 0.0801 tRNA(ala) + 0.0512 tRNA(arg) + 0.0375 tRNA(asn) + 0.0556 tRNA(asp) + 0.0183 tRNA(cys) + 0.0428 tRNA(gln) + 0.0783 tRNA(glu) + 0.0721 tRNA(gly) + 0.0228 tRNA(his) + 0.0442 tRNA(ile) + 0.0911 tRNA(leu) + 0.0719 tRNA(lys) + 0.0222 tRNA(met) + 0.0368 tRNA(phe) + 0.051 tRNA(pro) + 0.0661 tRNA(ser) + 0.0535 tRNA(thr) + 0.0098 tRNA(trp) + 0.0281 tRNA(tyr) + 0.0667 tRNA(val) + protein pool biomass | cytosol | - | - | -
MAR13082: Generic human cell biomass reaction | 45 ATP [cytosol] + 0.0267 DNA [nucleus] + 45 H2O [cytosol] + 0.1124 RNA [cytosol] + 0.4062 glycogen [cytosol] + 0.0012 cofactor pool biomass [cytosol] + 5.3375 protein pool biomass [cytosol] + 0.2212 lipid pool biomass [cytosol] + 0.4835 metabolite pool biomass [cytosol] -> 45 H+ [cytosol] + 45 Pi [cytosol] + biomass [cytosol] | several | - | - | -
MAR10063: Lipid pool for biomass reaction | 0.1155 cholesterol + 0.0115 cholesterol-ester pool + 0.0205 CL pool + 0.5029 PC-LD pool + 0.1905 PE-LD pool + 0.0692 PI pool + 0.019 PS-LD pool + 0.0613 SM pool + 0.0096 PG-CL pool -> lipid pool biomass | cytosol | - | - | -
MAR10064: Small metabolite pool for biomass reaction | 0.0043 (S)-dihydroorotate + 0.0014 2,3-bisphospho-D-glycerate + 0.0022 3-phospho-D-glycerate + 0.0025 3-phosphoserine + 0.0002 acetyl-CoA + 0.0033 ADP + 0.0046 AKG + 0.0404 alanine + 0.0002 AMP + 0.0015 arginine + 0.0012 asparagine + 0.0865 aspartate + 0.0271 ATP + 0.0034 citrate + 0.0234 CoA + 0.0052 CTP + 0.0005 cysteine + 0.0001 dAMP + 0.0002 dCMP + 0.0094 DHAP + 0.0088 fructose-1,6-bisphosphate + 0.0006 fructose-6-phosphate + 0.0028 fumarate + 0.0008 GAP + 0.0002 GDP + 0.0039 glucose-6-phosphate + 0.3694 glutamate + 0.0998 glutamine + 0.0215 glycine + 0.0001 GMP + 0.0179 GSH + 0.0001 GSSG + 0.0039 GTP + 0.0024 histidine + 0.0002 isocitrate + 0.0102 isoleucine + 0.0102 leucine + 0.0029 lysine + 0.0081 malate + 0.0037 methionine + 0.0029 NAD+ + 0.0004 NADH + 0.0002 NADP+ + 0.0004 NADPH + 0.0049 phenylalanine + 0.0102 phenylpyruvate + 0.0071 proline + 0.034 pyruvate + 0.0002 ribose-5-phosphate + 0.0282 serine + 0.0388 threonine + 0.001 tryptophan + 0.0054 tyrosine + 0.0008 UDP + 0.0088 UDP-glucose + 0.0006 UDP-glucuronate + 0.052 UDP-N-acetylglucosamine + 0.0102 UTP + 0.0088 valine -> metabolite pool biomass | cytosol | - | - | -
MAR10065: Cofactors and vitamins pool for biomass reaction | 0.0345 11-cis-retinol [cytosol] + 0.0172 18-hydroxy-all-trans-retinoate [cytosol] + 0.0172 18-hydroxy-all-trans-retinoate [endoplasmic reticulum] + 0.0172 24-oxo-1alpha,23,25-trihydroxyvitamin D3 [cytosol] + 0.0172 24-oxo-1alpha,23,25-trihydroxyvitamin D3 [mitochondria] + 0.0172 25-hydroxyvitamin D3-26,23-lactone [cytosol] + 0.0172 25-hydroxyvitamin D3-26,23-lactone [mitochondria] + 0.0345 3-carboxy-alpha-chromanol [cytosol] + 0.0172 4-hydroxyvitamin A1 [cytosol] + 0.0172 4-hydroxyvitamin A1 [endoplasmic reticulum] + 0.0172 4-OH-13-cis-retinal [cytosol] + 0.0172 4-OH-13-cis-retinal [endoplasmic reticulum] + 0.0172 4-OH-retinal [cytosol] + 0.0172 4-OH-retinal [endoplasmic reticulum] + 0.0345 4-oxo-13-cis-retinoate [endoplasmic reticulum] + 0.0172 4-oxo-9-cis-retinal [cytosol] + 0.0172 4-oxo-9-cis-retinal [endoplasmic reticulum] + 0.0172 4-oxo-9-cis-retinoyl-beta-glucuronide [cytosol] + 0.0172 4-oxo-9-cis-retinoyl-beta-glucuronide [endoplasmic reticulum] + 0.0172 4-oxo-all-trans-retinoate [cytosol] + 0.0172 4-oxo-all-trans-retinoate [endoplasmic reticulum] + 0.0345 4-oxoretinol [cytosol] + 0.0345 5,8-epoxy-13-cis-retinoate [cytosol] + 0.0345 9-cis-retinol [cytosol] + 0.0345 biotin [cytosol] + 0.0345 cobamide-coenzyme [mitochondria] + 0.0345 FADH2 [cytosol] + 0.0345 gamma-CEHC-glucuronide [cytosol] + 0.0345 heme [mitochondria] + 0.0345 L-carnitine [cytosol] + 0.0345 lipoic acid [cytosol] + 0.0345 N-retinylidene-N-retinylethanolamine [cytosol] + 0.0345 pyridoxal-phosphate [cytosol] + 0.0345 riboflavin [cytosol] + 0.0345 tetrahydrobiopterin [cytosol] + 0.0345 THF [cytosol] + 0.0345 thiamin-PP [cytosol] + 0.0345 ubiquinol [mitochondria] -> cofactor pool biomass [cytosol] | several | - | - | -